Amino acids and related molecules in Alistipes putredinis DSM 17216
Subsystem of EMBL GEMs Alistipes putredinis DSM 17216, a genome-scale metabolic model of Alistipes putredinis DSM 17216. It holds 4 reactions and 1 gene.
The model file names no subsystems; reactions are grouped by the subsystem or pathway that their identifiers have in BiGG, VMH, KEGG or MetaCyc, so a group may be only a fragment of its pathway.

- H2O + 4-Imidazolone-5-propanoate → N-Formimidoyl-L-glutamate in the cytosol. Imidazolonepropionase (EC 3.5.2, 3.5.2.7), encoded by hutI [WP_004327951_1].
- N2-Acetyl-L-ornithine + L-Glutamate ⇌ N-Acetyl-L-glutamate + L Ornithine in the cytosol. Ornithine transacetylase (EC 2.3.1.35), no gene assigned.
- Carbamoyl phosphate + L Ornithine ⇌ L-Citrulline + H+ + Phosphate in the cytosol. Ornithine carbamoyltransferase (EC 2.1.3.3), no gene assigned.
- H2O + D-O-Phosphoserine → Phosphate + D-Serine in the cytosol. PSP D (EC 3.1.3.3), no gene assigned.